Cardiolipin Biosynthesis CL(20:5(5Z,8Z,11Z,14Z,17Z)/20:5(5Z,8Z,11Z,14Z,17Z)/16:0/16:1(9Z)) (SMP0252086)

Organism: Homo sapiens
Category: Metabolite Pathway / Metabolic

Summary:
Cardiolipin (CL) is an important component of the inner mitochondrial membrane where it constitutes about 20% of the total lipid composition. It is essential for the optimal function of numerous enzymes that are involved in mitochondrial energy metabolism (Wikipedia). Cardiolipin biosynthesis occurs mainly in the mitochondria, but there also exists an alternative synthesis route for CDP-diacylglycerol that takes place in the endoplasmic reticulum. This second route may supplement this pathway. All membrane-localized enzymes are coloured dark green in the image. First, dihydroxyacetone phosphate (or glycerone phosphate) from glycolysis is used by the cytosolic enzyme glycerol-3-phosphate dehydrogenase [NAD(+)] to synthesize sn-glycerol 3-phosphate. Second, the mitochondrial outer membrane enzyme glycerol-3-phosphate acyltransferase esterifies an acyl-group to the sn-1 position of sn-glycerol 3-phosphate to form 1-acyl-sn-glycerol 3-phosphate (lysophosphatidic acid or LPA). Third, the enzyme 1-acyl-sn-glycerol-3-phosphate acyltransferase converts LPA into phosphatidic acid (PA or 1,2-diacyl-sn-glycerol 3-phosphate) by esterifying an acyl-group to the sn-2 position of the glycerol backbone. PA is then transferred to the inner mitochondrial membrane to continue cardiolipin synthesis. Fourth, magnesium-dependent phosphatidate cytidylyltransferase catalyzes the conversion of PA into CDP-diacylglycerol. Fifth, CDP-diacylglycerol--glycerol-3-phosphate 3-phosphatidyltransferase synthesizes phosphatidylglycerophosphate (PGP). Sixth, phosphatidylglycerophosphatase and protein-tyrosine phosphatase dephosphorylates PGP to form phosphatidylglycerol (PG). Last, cardiolipin synthase catalyzes the synthesis of cardiolipin by transferring a phosphatidyl group from a second CDP-diacylglycerol to PG. It requires a divalent metal cation cofactor.

Proteins:
Glycerol-3-phosphate dehydrogenase [NAD(+)], cytoplasmic (GPD1, P21695); 1-Acyl-sn-glycerol-3-phosphate acyltransferase epsilon (AGPAT5, Q9NUQ2); Phosphatidate cytidylyltransferase 2 (CDS2, O95674); CDP-diacylglycerol--glycerol-3-phosphate 3-phosphatidyltransferase, mitochondrial (PGS1, Q32NB8); Phosphatidylglycerophosphatase and protein-tyrosine phosphatase 1 (PTPMT1, Q8WUK0); Cardiolipin synthase (CRLS1, Q9UJA2); Glycerol-3-phosphate acyltransferase

Genes in the diagram:
GPAM

Metabolites:
CDP-DG(16:0/16:1(9Z)); CDP-DG(20:5(5Z,8Z,11Z,14Z,17Z)/20:5(5Z,8Z,11Z,14Z,17Z)); Coenzyme A; Cytidine monophosphate; Cytidine triphosphate; Dihydroxyacetone phosphate; Eicosapentaenoyl-CoA; Glycerol 3-phosphate; Hydrogen Ion; LysoPA(20:5(5Z,8Z,11Z,14Z,17Z)/0:0); NAD; NADH; PA(20:5(5Z,8Z,11Z,14Z,17Z)/20:5(5Z,8Z,11Z,14Z,17Z)); PG(16:0/16:0); PGP(20:5(5Z,8Z,11Z,14Z,17Z)/20:5(5Z,8Z,11Z,14Z,17Z)); Phosphate; Pyrophosphate; Water

Reactions among these elements:
1. Dihydroxyacetone phosphate + NADH => Glycerol 3-phosphate + NAD; catalysed by Glycerol-3-phosphate dehydrogenase [NAD(+)], cytoplasmic (GPD1)
2. CDP-DG(20:5(5Z,8Z,11Z,14Z,17Z)/20:5(5Z,8Z,11Z,14Z,17Z)) + Glycerol 3-phosphate => PGP(20:5(5Z,8Z,11Z,14Z,17Z)/20:5(5Z,8Z,11Z,14Z,17Z)) + Cytidine monophosphate; catalysed by CDP-diacylglycerol--glycerol-3-phosphate 3-phosphatidyltransferase, mitochondrial
3. Eicosapentaenoyl-CoA + Glycerol 3-phosphate => Coenzyme A + LysoPA(20:5(5Z,8Z,11Z,14Z,17Z)/0:0); catalysed by Glycerol-3-phosphate acyltransferase (GPAM)
4. LysoPA(20:5(5Z,8Z,11Z,14Z,17Z)/0:0) + Eicosapentaenoyl-CoA => Coenzyme A + PA(20:5(5Z,8Z,11Z,14Z,17Z)/20:5(5Z,8Z,11Z,14Z,17Z)); catalysed by 1-Acyl-sn-glycerol-3-phosphate acyltransferase epsilon

References:
PMID 16678169, PMID 21173190, PMID 22409430, PMID 16460752, PMID 24549054, PMID 7772607, PMID 14702039, PMID 17974005